One subsystem of 2702.167 (emmamglass/bacterialvaginosis_interactions), a genome-scale metabolic model of Gardnerella vaginalis: 17 reactions and 22 genes.
The model file names no subsystems; reactions are grouped by the subsystem or pathway that their identifiers have in BiGG, VMH, KEGG or MetaCyc, so a group may be only a fragment of its pathway.
Identifiers like agf:ET445_09960 are KEGG genes, often of other species, which seem to stand in for this genome's matching genes.

reaction | equation | compartment | EC | gene rule | PMID
2-Phospho-D-glycerate 2,3-phosphomutase | 3-Phosphoglycerate <=> 2-Phospho-D-glycerate | cytosol | 5.4.2.1, 5.4.2.11, 5.4.2.12 | agf:ET445_09960 or mib:UY43_C0001G0586 or gvg:HMPREF0421_20538 or bcho:BcFMB_06125 or bths:CNY62_11350 | -
14-3-2-protein | 2-Phospho-D-glycerate <=> H2O + Phosphoenolpyruvate | cytosol | 4.2.1.11 | gvg:HMPREF0421_20718 | -
ATP:pyruvate 2-O-phosphotransferase | ADP + Phosphoenolpyruvate + H+ <=> ATP + Pyruvate | cytosol | 2.7.1.40 | gvh:HMPREF9231_0596 | -
pyruvate dehydrogenase E1 component alpha subunit | Pyruvate + TPP + H+ => CO2 + 2-Hydroxyethyl-ThPP | cytosol | 1.2.4.1, 2.2.1.6, 4.1.1.1 | gvh:HMPREF9231_0674 | -
(S)-Lactate:NAD+ oxidoreductase | L-Lactate + NAD <=> NADH + Pyruvate + H+ | cytosol | 1.1.1.27 | gva:HMPREF0424_0663 or gvg:HMPREF0421_20527 | -
Glucokinase | ATP + beta-D-Glucose <=> beta-D-Glucose 6-phosphate + ADP + H+ | cytosol | 2.7.1.1, 2.7.1.2 | gvg:HMPREF0421_20174 | -
Glucose-6-Phosphate Isomerase | D-glucose-6-phosphate <=> beta-D-Glucose 6-phosphate | cytosol | 5.1.3.15, 5.3.1.9 | gvh:HMPREF9231_0314 | -
Glucose-6-Phosphate Isomerase | beta-D-Glucose 6-phosphate <=> D-fructose-6-phosphate | cytosol | 5.3.1.9 | gvh:HMPREF9231_0314 | -
Phosphoglucomutase | Glucose-1-phosphate <=> D-glucose-6-phosphate | cytosol | 5.4.2.2, 5.4.2.5 | gva:HMPREF0424_0298 or stur:STURON_00823 | -
1,6-Diphosphofructose aldolase | 1,6-di-O-phosphonato-beta-D-fructofuranose <=> Glycerone-phosphate + Glyceraldehyde3-phosphate | cytosol | 4.1.2.13 | gvg:HMPREF0421_20056 | -
Triosephosphate Isomerase | Glyceraldehyde3-phosphate <=> Glycerone-phosphate | cytosol | 5.3.1.1 | gvg:HMPREF0421_20768 | -
3-phosphoglyceraldehyde dehydrogenase | NAD + Phosphate + Glyceraldehyde3-phosphate <=> 1,3-Bisphospho-D-glycerate + NADH + H+ | cytosol | 1.2.1.12, 1.2.1.59 | gvg:HMPREF0421_21168 | -
3-PGK | ATP + 3-Phosphoglycerate <=> ADP + 1,3-Bisphospho-D-glycerate | cytosol | 2.7.2.3 | dsd:GD606_04755 or gvg:HMPREF0421_20767 | -
Alpha-D-Glucose-1-Phosphate Phosphohydrolase | H2O + Glucose-1-phosphate => Phosphate + ALPHA-D-GLUCOSE | cytosol | 3.1.3.10 | gvh:HMPREF9231_1023 | -
ATP:alpha-D-glucose 6-phosphotransferase | ATP + ALPHA-D-GLUCOSE <=> 6-O-phosphonato-alpha-D-glucopyranose + ADP + H+ | cytosol | 2.7.1.1, 2.7.1.2 | gvg:HMPREF0421_20174 | -
RXN-6182 | 6-O-phosphonato-alpha-D-glucopyranose <=> 6-O-phosphonato-beta-D-fructofuranose | cytosol | 5.3.1.9 | gvh:HMPREF9231_0314 | -
ALCOHOL-DEHYDROG-RXN | Ethanol + NAD <=> Acetaldehyde + NADH + H+ | cytosol | 1.1.1.1, 1.1.1.71 | gvg:HMPREF0421_20841 or gvh:HMPREF9231_0240 | -

Subsystem: Glycolysis / Gluconeogenesis